Organism: Saccharomyces cerevisiae S288C
Source: YMDB

Reactions of these enzymes among the pathway's metabolites:
1. PA(14:1(11Z)/22:1(9Z)) + Hydrogen Ion + Cytidine triphosphate => Pyrophosphate + CDP-DG(14:1(11Z)/22:1(9Z)); enzyme: Phosphatidate cytidylyltransferase (CDS1), Phosphatidate cytidylyltransferase, mitochondrial (TAM41)
2. CDP-DG(14:1(11Z)/22:1(9Z)) + Glycerol 3-phosphate => PGP(14:1(11Z)/22:1(9Z)) + Hydrogen Ion + Cytidine monophosphate; enzyme: CDP-diacylglycerol--glycerol-3-phosphate 3-phosphatidyltransferase (PGS1)
3. PGP(14:1(11Z)/22:1(9Z)) + Water => Phosphate + PG(14:1(11Z)/22:1(9Z)); enzyme: Phosphatidylglycerophosphatase GEP4, mitochondrial (GEP4)
4. PG(14:1(11Z)/22:1(9Z)) + CDP-DG(16:0/16:0) => Cytidine monophosphate + Hydrogen Ion + CL(14:1(11Z)/22:1(9Z)/14:1(9Z)/22:1(11Z)); enzyme: Cardiolipin synthase (CRD1)
5. CL(14:1(11Z)/22:1(9Z)/14:1(9Z)/22:1(11Z)) => 1-MLCL(0:0/16:0/16:0/16:0); enzyme: Cld1p (N1P9W4)
6. 2-MLCL(16:0/16:0/16:0/0:0) => CL(14:1(11Z)/22:1(9Z)/14:1(9Z)/22:1(11Z)); enzyme: Taz1p (N1NWI7)

Proteins:
Probable 1-acyl-sn-glycerol-3-phosphate acyltransferase (SLC1, YDL052C, P33333); Glycerol-3-phosphate O-acyltransferase 1 (GPT1, YBL011W, P32784); Glycerol-3-phosphate O-acyltransferase 2 (GPT2, YKR067W, P36148); Lysophospholipid acyltransferase (ALE1, YOR175C, Q08548); CDP-diacylglycerol--glycerol-3-phosphate 3-phosphatidyltransferase (PGS1, YCL004W, P25578); Phosphatidate cytidylyltransferase (CDS1, YBR029C, P38221); Cardiolipin synthase (CRD1, YDL142C, Q07560); Lipase 5 (TGL5, YOR081C, Q12043); Lipase 4 (TGL4, YKR089C, P36165); Phosphatidylglycerophosphatase GEP4, mitochondrial (GEP4, YHR100C, P38812); Taz1p (N1NWI7); Cld1p (N1P9W4); Mitochondrial distribution and morphology protein 35 (MDM35, YKL053C-A, O60200); Mitochondrial distribution and morphology protein 10 (MDM10, YAL010C, P18409); Maintenance of mitochondrial morphology protein 1 (MMM1, YLL006W, P41800); Mitochondrial distribution and morphology protein 34 (MDM34, YGL219C, P53083); Phosphatidate cytidylyltransferase, mitochondrial (TAM41, YGR046W, P53230); Protein UPS1, mitochondrial (UPS1, YLR193C, Q05776); Lysophosphatidic acid:oleoyl-CoA acyltransferase 1 (LOA1, YPR139C, Q06508); Mitochondrial distribution and morphology protein 12 (MDM12, YOL009C, Q92328)

Metabolites:
Coenzyme A; Glycerol 3-phosphate; Pyrophosphate; LPA(16:0/0:0); Cytidine triphosphate; Palmityl-CoA; Dihydroxyacetone phosphate; Cytidine monophosphate; NADPH; NADP; hexadec-2-enoyl-CoA; palmitoyl-CoA; hydron; water; phosphate; PA(16:0/16:1(9Z)); CL(14:1(11Z)/22:1(9Z)/14:1(9Z)/22:1(11Z)); 1-MLCL(0:0/16:0/16:0/16:0); 2-MLCL(16:0/16:0/16:0/0:0); CDP-DG(14:1(11Z)/22:1(9Z)); CDP-DG(16:0/16:0); PA(14:1(11Z)/22:1(9Z)); PGP(14:1(11Z)/22:1(9Z)); PG(14:1(11Z)/22:1(9Z)); Glycerone phosphate

Pathway: Cardiolipin Biosynthesis CL(14:1(11Z)/22:1(9Z)/14:1(9Z)/22:1(11Z)) (PW010341)